Arginine and proline metabolism in Clostridium sp. SS2/1
Subsystem of 411484.0 (lanl/friendlyNets), a genome-scale metabolic model of Clostridium sp. SS2/1. It holds 18 reactions and 19 genes.
The model file names no subsystems; reactions are grouped by the subsystem or pathway that their identifiers have in BiGG, VMH, KEGG or MetaCyc, so a group may be only a fragment of its pathway.

- Creatinine + H2O + H+ <-> N-Methylhydantoin + NH3 in the cytosol. Creatinine iminohydrolase (EC 3.5.4.1, 3.5.4.21), encoded by WP_268062718.1.
- H2O + L-Arginine -> Citrulline + NH3 in the cytosol. L-Arginine iminohydrolase (EC 3.5.3.6), encoded by WP_268062650.1.
- N-Acetyl-L-citrulline + H2O <-> Acetate + Citrulline in the cytosol. N-acetyl-L-citrulline amidohydrolase (EC 3.5.1.16), encoded by WP_268062951.1.
- H2O + N-Acetylornithine <-> Acetate + Ornithine in the cytosol. N2-Acetyl-L-ornithine amidohydrolase (EC 3.5.1.14, 3.5.1.16), encoded by WP_268062951.1.
- N-Acetylornithine + L-Glutamate <-> Ornithine + N-Acetyl-L-glutamate in the cytosol. N2-Acetyl-L-ornithine:L-glutamate N-acetyltransferase (EC 2.3.1.35), encoded by WP_268062733.1.
- Ornithine + Carbamoylphosphate -> Phosphate + H+ + Citrulline in the cytosol. Carbamoyl-phosphate:L-ornithine carbamoyltransferase (EC 2.1.3.3), encoded by WP_268062649.1 or WP_268063163.1.
- ATP + N-Acetyl-L-glutamate <-> n-acetylglutamyl-phosphate + ADP in the cytosol. ATP:N-acetyl-L-glutamate 5-phosphotransferase (EC 2.7.2.8), encoded by WP_268062731.1.
- NADPH + H+ + n-acetylglutamyl-phosphate -> NADP + Phosphate + 2-Acetamido-5-oxopentanoate in the cytosol. N-acetyl-L-glutamate-5-semialdehyde:NADP+ 5-oxidoreductase (phosphrylating) (EC 1.2.1.38), encoded by WP_268062732.1.
- 2-Oxoglutarate + N-Acetylornithine <-> 2-Acetamido-5-oxopentanoate + L-Glutamate in the cytosol. N2-Acetyl-L-ornithine:2-oxoglutarate aminotransferase (EC 2.6.1.11), encoded by WP_268062730.1 or WP_268059898.1.
- ATP + L-Glutamate -> L-Glutamyl 5-phosphate + ADP in the cytosol. ATP:L-glutamate 5-phosphotransferase (EC 2.7.2.11), encoded by WP_268060579.1.
- NADPH + H+ + L-Glutamyl 5-phosphate -> L-Glutamate5-semialdehyde + NADP + Phosphate in the cytosol. L-glutamate-5-semialdehyde:NADP+ 5-oxidoreductase (phosphorylating) (EC 1.2.1.41), encoded by WP_268060580.1.
- L-Glutamate5-semialdehyde -> H2O + H+ + 1-Pyrroline-5-carboxylate in the cytosol. L-glutamate 5-semialdehyde dehydratase (spontaneous), no gene assigned.
- NADP + L-Proline <-> 1-Pyrroline-5-carboxylate + NADPH + 2 H+ in the cytosol. L-Proline:NADP+ 5-oxidoreductase (EC 1.5.1.2), encoded by WP_268060578.1.
- NAD + L-Proline <-> NADH + 2 H+ + 1-Pyrroline-5-carboxylate in the cytosol. L-Proline:NAD+ 5-oxidoreductase (EC 1.5.1.2), encoded by WP_268060578.1.
- Acetyl-CoA + L-Glutamate -> N-Acetyl-L-glutamate + CoA + H+ in the cytosol. Acetyl-CoA:L-glutamate N-acetyltransferase (EC 2.3.1.1), encoded by WP_268062733.1 or WP_268062729.1 or WP_268062108.1.
- L-Arginine + H+ -> Agmatine + CO2 in the cytosol. L-arginine carboxy-lyase (agmatine-forming) (EC 4.1.1.19), encoded by WP_268060476.1.
- H2O + Agmatine -> Urea + Putrescine in the cytosol. Agmatine amidinohydrolase (EC 3.5.3.11), encoded by WP_268060474.1.
- Allophanate + H2O + 3 H+ -> 2 CO2 + 2 NH3 in the cytosol. Urea-1-carboxylate amidohydrolase (EC 3.5.1.54), encoded by WP_268061588.1 and WP_268061492.1.

Genes: WP_268060579.1, WP_268062733.1, WP_268062729.1, WP_268062108.1, WP_268062718.1, WP_268062650.1, WP_268062730.1, WP_268059898.1, WP_268060476.1, WP_268062731.1, WP_268060578.1, WP_268062951.1, WP_268060474.1, WP_268060580.1, WP_268062732.1, WP_268061588.1, WP_268061492.1, WP_268062649.1, WP_268063163.1